Pathway: Mycolic acid biosynthesis - Flavobacterium psychrophilum FPG101
KEGG pathway fpy00074
Organism: Flavobacterium psychrophilum FPG101 (Prokaryotes > Bacteria > Bacteroidota > Flavobacterium)
Derived from the reference map by orthology, which does not show that the pathway is active here.
Class: Metabolism > Lipid metabolism

## Reactions
  Malonyl-CoA + Acyl-carrier protein => Malonyl-[acyl-carrier protein]. Malonyl-CoA + Acyl-carrier protein <=> CoA + Malonyl-[acyl-carrier protein] (R01626, EC 2.3.1.39). Catalysed by [acyl-carrier-protein] S-malonyltransferase: FPG101_02230.

## Other genes on the map
  FPG101_01150: acyl carrier protein [K02078]
  FPG101_11970: acyl carrier protein [K02078]
  FPG101_12050: acyl carrier protein [K02078]
  FPG101_00320: fatty acid desaturase [K03921; EC 1.14.19.2, 1.14.19.11, 1.14.19.26]
  FPG101_10345: fatty acid desaturase [K03921; EC 1.14.19.2, 1.14.19.11, 1.14.19.26]
